Path2Models BMID000000140794: Bisphenol degradation
Organism: Thermotoga naphthophila (strain ATCC BAA-489 / DSM 13996 / JCM 10882 / RKU-10)
1 reaction and 1 gene.
The model assigns no subsystems; reactions are grouped by the KEGG pathway of their KEGG reaction, so a group may be only a fragment of its pathway. Arrows are two-way because the pipeline did not curate directions.

reaction | equation | compartment | EC | gene rule | PMID
MNXR16972_i: R06891 | H(+) + NADH(2-) + 4'-hydroxyacetophenone <=> 4-(1-hydroxyethyl)phenol + NAD(+) | intracellular | 1.1.1.- | Tnap_0107 | -